Cardiolipin Biosynthesis CL(15:0/15:0/15:1(9Z)/27:1(11Z)) (SMP0010542, PW011400)

Organism: Saccharomyces cerevisiae
Category: Metabolic

Summary
The biosynthesis of cardiolipin (CL) begins in the endoplasmic reticulum. Glycerone phosphate interacts with an NADPH resulting in the release of NADP and glycerol 3-phosphate. Glycerol 3-phosphate reacts with glycerol-3-phosphate O-acyltransferase resulting in the release of 1-acyl-sn-glycerol 3-phosphate (lysophosphatidic acid or LysoPA). The resulting compound reacts with an acyl-CoA via lysophosphatidate acyltransferase, resulting in the release of a phosphatidic acid (PA or 1,2-diacyl-sn-glycerol 3-phosphate). Phosphatidic acid is transported to the mitochondrial outer membrane. Once in, it gets transported into the mitochondrial inner membrane. The phosphatidic acid reacts with cytidine triphosphate through a phosphatidate cytidyltransferase resulting in the release of a CDP-diacylglycerol (CDP-DG). The resulting compound reacts with a glycerol 3-phosphate through a CDP-diacylglycerol-glycerol-3-phosphate 3-phosphatidyltransferase resulting in the release of cytidine monophosphate and phosphatidylglycerophosphate (PGP). PGP reacts with phosphatidylglycerophosphatase GEP4 resulting in the release of phosphatidylglycerol (PG). PG reacts with a CDP-DG through a cardiolipin synthase resulting in the release of CL and cytidine monophosphate. Cardiolipin remodelling begins with the removal of an acyl chain to form 1-monolysocardiolipin (1-MLCL) via the lipase Cld1p. This is followed by the enzyme Taz1p transferring an acyl chain from a phospholipid (e.g. phosphatidylcholine) to reform cardiolipin.

Proteins
Glycerol-3-phosphate O-acyltransferase 2 (GPT2, P36148); Glycerol-3-phosphate O-acyltransferase 1 (SCT1, P32784); acyl-CoA:lyso-phospholipid acyltransferase (ALE1, Q08548); Probable 1-acyl-sn-glycerol-3-phosphate acyltransferase (SLC1, P33333); Lipase 4 (TGL4, P36165); Lysophosphatidic acid:oleoyl-CoA acyltransferase 1 (LOA1, Q06508); Lipase 5 (TGL5, Q12043); CDP-diacylglycerol--glycerol-3-phosphate 3-phosphatidyltransferase (PGS1, P25578); Phosphatidate cytidylyltransferase, mitochondrial (TAM41, P53230); Phosphatidylglycerophosphatase GEP4, mitochondrial (GEP4, P38812); Protein UPS1, mitochondrial (UPS1, Q05776); Mitochondrial distribution and morphology protein 34 (MDM34, P53083); Phosphatidate cytidylyltransferase (CDS1, P38221); Mitochondrial distribution and morphology protein 35 (MDM35, O60200); Maintenance of mitochondrial morphology protein 1 (MMM1, P41800); Mitochondrial distribution and morphology protein 10 (MDM10, P18409); Mitochondrial distribution and morphology protein 12 (MDM12, Q92328); Cardiolipin synthase (CMP-forming) (CRD1, Q07560); lipase Cldp1 (CENPK1137D_3078, N1P9W4); transacylase Taz1p (CENPK1137D_1833, N1NWI7)

Metabolites
(2E)-Hexadecenoyl-CoA; 1-MLCL(0:0/15:0/15:0/15:1(9Z)); 1-palmitoylglycerol 3-phosphate; 2-MLCL(15:0/15:0/15:1(9Z)/0:0); CDP-DG(15:0/15:0); CDP-DG(15:1(9Z)/27:1(11Z)); CL(15:0/15:0/15:1(9Z)/27:1(11Z)); Coenzyme A; Cytidine monophosphate; Cytidine triphosphate; Glycerol 3-phosphate; Glycerone phosphate; Hydrogen Ion; NADP; NADPH; PA(15:0/15:0); PG(15:0/15:0); PGP(15:0/15:0); Palmityl-CoA; Phosphate; Pyrophosphate; Water

Reactions
1. Hydrogen Ion + Glycerone phosphate + NADPH => NADP + Glycerol 3-phosphate
2. (2E)-Hexadecenoyl-CoA + Glycerol 3-phosphate => Coenzyme A + 1-palmitoylglycerol 3-phosphate; catalyst: Glycerol-3-phosphate O-acyltransferase (GPT2, SCT1)
3. Palmityl-CoA + 1-palmitoylglycerol 3-phosphate => Coenzyme A + PA(15:0/15:0); catalyst: oleoyl-CoA: lysophosphatidate acyltransferase (LOA1, ALE1, TGL4, SLC1, TGL5)
4. Transport: PA(15:0/15:0) [Mitochondrial Outer Membrane] => PA(15:0/15:0) [Inner Membrane]; transporter: Ups1/Mdm35p heterodimer (UPS1, MDM35)
5. Transport: PA(15:0/15:0) [Endoplasmic Reticulum] => PA(15:0/15:0) [Mitochondrial Outer Membrane]; transporter: ERMES COMPLEX (MMM1, MDM12, MDM10, MDM34)
6. Cytidine triphosphate + Hydrogen Ion + PA(15:0/15:0) => CDP-DG(15:0/15:0) + Pyrophosphate; catalyst: Phosphatidate cytidylyltransferase (CDS1, TAM41); EC 2.7.7.41
7. CDP-DG(15:0/15:0) + Glycerol 3-phosphate => Cytidine monophosphate + PGP(15:0/15:0) + Hydrogen Ion; catalyst: CDP-diacylglycerol--glycerol-3-phosphate 3-phosphatidyltransferase (PGS1); EC 2.7.8.5
8. Water + PGP(15:0/15:0) => PG(15:0/15:0) + Phosphate; catalyst: Phosphatidylglycerophosphatase GEP4, mitochondrial (GEP4); EC 3.1.3.27
9. PG(15:0/15:0) + CDP-DG(15:1(9Z)/27:1(11Z)) => Cytidine monophosphate + Hydrogen Ion + CL(15:0/15:0/15:1(9Z)/27:1(11Z)); catalyst: Cardiolipin synthase (CMP-forming) (CRD1); EC 2.7.8.41
10. CL(15:0/15:0/15:1(9Z)/27:1(11Z)) => CL(15:0/15:0/15:1(9Z)/27:1(11Z)) (the change is not specified)
11. CL(15:0/15:0/15:1(9Z)/27:1(11Z)) => 1-MLCL(0:0/15:0/15:0/15:1(9Z)); catalyst: lipase Cldp1 (CENPK1137D_3078)
12. 1-MLCL(0:0/15:0/15:0/15:1(9Z)) => 2-MLCL(15:0/15:0/15:1(9Z)/0:0)
13. 2-MLCL(15:0/15:0/15:1(9Z)/0:0) => 2-MLCL(15:0/15:0/15:1(9Z)/0:0) (the change is not specified)
14. 2-MLCL(15:0/15:0/15:1(9Z)/0:0) => CL(15:0/15:0/15:1(9Z)/27:1(11Z)); catalyst: transacylase Taz1p (CENPK1137D_1833)